1952413.0 (lanl/friendlyNets): Exchange and demand reactions
Organism: Ruminococcaceae bacterium UBA6392
82 reactions.

Boundary reactions, extracellular space, both ways: Pb; L-alanylglycine; ala-L-Thr-L; PPi; H+; ala-L-glu-L; Salicin; L-Proline; Na+; Cd2+; Cbl; GLUM; D-Fructose; Glycerol-3-phosphate; Urea; Cu2+; D-Mannitol; Cys-Gly; NH3; Maltose; K+; Gly-Met; Phosphate; Zn2+; ala-L-asp-L; Sucrose; Dulcose; Gly-Phe; Spermidine; Xylose; N-Acetyl-D-glucosamine; Gly-Cys; Ursin; Putrescine; Gly-Gln; Riboflavin; L-Arabinose; Amylotriose; Sorbitol; Vitamin B12r; Molybdate; D-Mannose; Fe2+; Gly-Tyr; Sulfate; Co2+; Hg2+; Ala-Leu; gly-asp-L; D-Glucose; TRHL; gly-pro-L; Mg; H2S2O3; Maltohexaose; Gly-Leu; BIOT; Vitamin B12; gly-glu-L; Ala-Gln; met-L-ala-L; gly-asn-L; Ala-His; Calomide; H2O; fe3; O2; CO2.
Boundary reactions, cytosol, leaves the system: S-Adenosyl-4-methylthio-2-oxobutanoate; Biomass; glycogen(n-1).
Boundary reactions, extracellular space, enters the system: L-Lysine; Thiamin; Mn2+; dTMP; Folate; GSH; Ca2+; Heme; Dephospho-CoA; Cl-; 1,2-Diacyl-sn-glycerol dioctadecanoyl.